Reactions with no subsystem in an organism or community that the file does not name (part 78 of 85)
Subsystem of model_EMatrix_LB_no_low (opencobra/cobratoolbox), a genome-scale metabolic model of an organism or community that the file does not name. It holds 12155 reactions.

10688. tl_term_b3170_8_rib_RF2_2
   8 GTP C10H12N5O14P3 + 16 H2O + tl_term_b3170_8_rib_cplx2 -> 8 EF-G.GDP + 8 EF-Tu.GDP + 8 RF2_mono_inact + 8 RF3_mono.GDP_inact + 8 Rrf_mono_inact + 8 b3170 [aa] + b3170_mRNA_2 + 8 GDP C10H12N5O11P2 + 24 H+ + 8 phe1_tRNA + 24 Phosphate + 8 rib_70

10689. tl_term_b3178_18_rib1
   18 RF1_mono + 18 RF3_mono.GDP + 18 Rrf_mono + rib_70_elo2_b3178_18_cplx <-> tl_term_b3178_18_rib_cplx

10690. tl_term_b3178_18_rib2
   18 GTP C10H12N5O14P3 + 36 H2O + tl_term_b3178_18_rib_cplx -> 18 EF-G.GDP + 18 EF-Tu.GDP + 18 RF1_mono_inact + 18 RF3_mono.GDP_inact + 18 Rrf_mono_inact + 18 b3178 [aa] + b3178_mRNA_2 + 18 GDP C10H12N5O11P2 + 54 H+ + 18 lys1_tRNA + 54 Phosphate + 18 rib_70

10691. b3178_CONV2
   b3178_mRNA_2 -> b3178_mRNA_1

10692. tl_term_b3178_18_rib_RF2_1
   18 RF2_mono + 18 RF3_mono.GDP + 18 Rrf_mono + rib_70_elo2_b3178_18_cplx <-> tl_term_b3178_18_rib_cplx2

10693. tl_term_b3178_18_rib_RF2_2
   18 GTP C10H12N5O14P3 + 36 H2O + tl_term_b3178_18_rib_cplx2 -> 18 EF-G.GDP + 18 EF-Tu.GDP + 18 RF2_mono_inact + 18 RF3_mono.GDP_inact + 18 Rrf_mono_inact + 18 b3178 [aa] + b3178_mRNA_2 + 18 GDP C10H12N5O11P2 + 54 H+ + 18 lys1_tRNA + 54 Phosphate + 18 rib_70

10694. tl_term_b3178_1_rib1
   RF1_mono + RF3_mono.GDP + Rrf_mono + rib_70_elo2_b3178_1_cplx <-> tl_term_b3178_1_rib_cplx

10695. tl_term_b3178_1_rib2
   GTP C10H12N5O14P3 + 2 H2O + tl_term_b3178_1_rib_cplx -> EF-G.GDP + EF-Tu.GDP + RF1_mono_inact + RF3_mono.GDP_inact + Rrf_mono_inact + b3178 [aa] + b3178_mRNA_2 + GDP C10H12N5O11P2 + 3 H+ + lys1_tRNA + 3 Phosphate + rib_70

10696. tl_term_b3178_1_rib_RF2_1
   RF2_mono + RF3_mono.GDP + Rrf_mono + rib_70_elo2_b3178_1_cplx <-> tl_term_b3178_1_rib_cplx2

10697. tl_term_b3178_1_rib_RF2_2
   GTP C10H12N5O14P3 + 2 H2O + tl_term_b3178_1_rib_cplx2 -> EF-G.GDP + EF-Tu.GDP + RF2_mono_inact + RF3_mono.GDP_inact + Rrf_mono_inact + b3178 [aa] + b3178_mRNA_2 + GDP C10H12N5O11P2 + 3 H+ + lys1_tRNA + 3 Phosphate + rib_70

10698. tl_term_b3178_37_rib1
   37 RF1_mono + 37 RF3_mono.GDP + 37 Rrf_mono + rib_70_elo2_b3178_37_cplx <-> tl_term_b3178_37_rib_cplx

10699. tl_term_b3178_37_rib2
   37 GTP C10H12N5O14P3 + 74 H2O + tl_term_b3178_37_rib_cplx -> 37 EF-G.GDP + 37 EF-Tu.GDP + 37 RF1_mono_inact + 37 RF3_mono.GDP_inact + 37 Rrf_mono_inact + 37 b3178 [aa] + b3178_mRNA_2 + 37 GDP C10H12N5O11P2 + 111 H+ + 37 lys1_tRNA + 111 Phosphate + 37 rib_70

10700. tl_term_b3178_37_rib_RF2_1
   37 RF2_mono + 37 RF3_mono.GDP + 37 Rrf_mono + rib_70_elo2_b3178_37_cplx <-> tl_term_b3178_37_rib_cplx2

10701. tl_term_b3178_37_rib_RF2_2
   37 GTP C10H12N5O14P3 + 74 H2O + tl_term_b3178_37_rib_cplx2 -> 37 EF-G.GDP + 37 EF-Tu.GDP + 37 RF2_mono_inact + 37 RF3_mono.GDP_inact + 37 Rrf_mono_inact + 37 b3178 [aa] + b3178_mRNA_2 + 37 GDP C10H12N5O11P2 + 111 H+ + 37 lys1_tRNA + 111 Phosphate + 37 rib_70

10702. tl_term_b3179_12_rib1
   12 RF1_mono + 12 RF3_mono.GDP + 12 Rrf_mono + rib_70_elo2_b3179_12_cplx <-> tl_term_b3179_12_rib_cplx

10703. tl_term_b3179_12_rib2
   12 GTP C10H12N5O14P3 + 24 H2O + tl_term_b3179_12_rib_cplx -> 12 EF-G.GDP + 12 EF-Tu.GDP + 12 RF1_mono_inact + 12 RF3_mono.GDP_inact + 12 Rrf_mono_inact + 12 b3179 [aa] + b3179_mRNA_2 + 12 GDP C10H12N5O11P2 + 36 H+ + 36 Phosphate + 12 proL_tRNA + 12 rib_70

10704. b3179_CONV2
   b3179_mRNA_2 -> b3179_mRNA_1

10705. tl_term_b3179_12_rib_RF2_1
   12 RF2_mono + 12 RF3_mono.GDP + 12 Rrf_mono + rib_70_elo2_b3179_12_cplx <-> tl_term_b3179_12_rib_cplx2

10706. tl_term_b3179_12_rib_RF2_2
   12 GTP C10H12N5O14P3 + 24 H2O + tl_term_b3179_12_rib_cplx2 -> 12 EF-G.GDP + 12 EF-Tu.GDP + 12 RF2_mono_inact + 12 RF3_mono.GDP_inact + 12 Rrf_mono_inact + 12 b3179 [aa] + b3179_mRNA_2 + 12 GDP C10H12N5O11P2 + 36 H+ + 36 Phosphate + 12 proL_tRNA + 12 rib_70

10707. tl_term_b3179_1_rib1
   RF1_mono + RF3_mono.GDP + Rrf_mono + rib_70_elo2_b3179_1_cplx <-> tl_term_b3179_1_rib_cplx

10708. tl_term_b3179_1_rib2
   GTP C10H12N5O14P3 + 2 H2O + tl_term_b3179_1_rib_cplx -> EF-G.GDP + EF-Tu.GDP + RF1_mono_inact + RF3_mono.GDP_inact + Rrf_mono_inact + b3179 [aa] + b3179_mRNA_2 + GDP C10H12N5O11P2 + 3 H+ + 3 Phosphate + proL_tRNA + rib_70

10709. tl_term_b3179_1_rib_RF2_1
   RF2_mono + RF3_mono.GDP + Rrf_mono + rib_70_elo2_b3179_1_cplx <-> tl_term_b3179_1_rib_cplx2

10710. tl_term_b3179_1_rib_RF2_2
   GTP C10H12N5O14P3 + 2 H2O + tl_term_b3179_1_rib_cplx2 -> EF-G.GDP + EF-Tu.GDP + RF2_mono_inact + RF3_mono.GDP_inact + Rrf_mono_inact + b3179 [aa] + b3179_mRNA_2 + GDP C10H12N5O11P2 + 3 H+ + 3 Phosphate + proL_tRNA + rib_70

10711. tl_term_b3179_6_rib1
   6 RF1_mono + 6 RF3_mono.GDP + 6 Rrf_mono + rib_70_elo2_b3179_6_cplx <-> tl_term_b3179_6_rib_cplx

10712. tl_term_b3179_6_rib2
   6 GTP C10H12N5O14P3 + 12 H2O + tl_term_b3179_6_rib_cplx -> 6 EF-G.GDP + 6 EF-Tu.GDP + 6 RF1_mono_inact + 6 RF3_mono.GDP_inact + 6 Rrf_mono_inact + 6 b3179 [aa] + b3179_mRNA_2 + 6 GDP C10H12N5O11P2 + 18 H+ + 18 Phosphate + 6 proL_tRNA + 6 rib_70

10713. tl_term_b3179_6_rib_RF2_1
   6 RF2_mono + 6 RF3_mono.GDP + 6 Rrf_mono + rib_70_elo2_b3179_6_cplx <-> tl_term_b3179_6_rib_cplx2

10714. tl_term_b3179_6_rib_RF2_2
   6 GTP C10H12N5O14P3 + 12 H2O + tl_term_b3179_6_rib_cplx2 -> 6 EF-G.GDP + 6 EF-Tu.GDP + 6 RF2_mono_inact + 6 RF3_mono.GDP_inact + 6 Rrf_mono_inact + 6 b3179 [aa] + b3179_mRNA_2 + 6 GDP C10H12N5O11P2 + 18 H+ + 18 Phosphate + 6 proL_tRNA + 6 rib_70

10715. tl_term_b3181_1_rib1
   RF1_mono + RF3_mono.GDP + Rrf_mono + rib_70_elo2_b3181_1_cplx <-> tl_term_b3181_1_rib_cplx

10716. tl_term_b3181_1_rib2
   GTP C10H12N5O14P3 + 2 H2O + tl_term_b3181_1_rib_cplx -> EF-G.GDP + EF-Tu.GDP + RF1_mono_inact + RF3_mono.GDP_inact + Rrf_mono_inact + b3181 [aa] + b3181_mRNA_2 + GDP C10H12N5O11P2 + 3 H+ + leu1_tRNA + 3 Phosphate + rib_70

10717. b3181_CONV2
   b3181_mRNA_2 -> b3181_mRNA_1

10718. tl_term_b3181_1_rib_RF2_1
   RF2_mono + RF3_mono.GDP + Rrf_mono + rib_70_elo2_b3181_1_cplx <-> tl_term_b3181_1_rib_cplx2

10719. tl_term_b3181_1_rib_RF2_2
   GTP C10H12N5O14P3 + 2 H2O + tl_term_b3181_1_rib_cplx2 -> EF-G.GDP + EF-Tu.GDP + RF2_mono_inact + RF3_mono.GDP_inact + Rrf_mono_inact + b3181 [aa] + b3181_mRNA_2 + GDP C10H12N5O11P2 + 3 H+ + leu1_tRNA + 3 Phosphate + rib_70

10720. tl_term_b3181_4_rib1
   4 RF1_mono + 4 RF3_mono.GDP + 4 Rrf_mono + rib_70_elo2_b3181_4_cplx <-> tl_term_b3181_4_rib_cplx

10721. tl_term_b3181_4_rib2
   4 GTP C10H12N5O14P3 + 8 H2O + tl_term_b3181_4_rib_cplx -> 4 EF-G.GDP + 4 EF-Tu.GDP + 4 RF1_mono_inact + 4 RF3_mono.GDP_inact + 4 Rrf_mono_inact + 4 b3181 [aa] + b3181_mRNA_2 + 4 GDP C10H12N5O11P2 + 12 H+ + 4 leu1_tRNA + 12 Phosphate + 4 rib_70

10722. tl_term_b3181_4_rib_RF2_1
   4 RF2_mono + 4 RF3_mono.GDP + 4 Rrf_mono + rib_70_elo2_b3181_4_cplx <-> tl_term_b3181_4_rib_cplx2

10723. tl_term_b3181_4_rib_RF2_2
   4 GTP C10H12N5O14P3 + 8 H2O + tl_term_b3181_4_rib_cplx2 -> 4 EF-G.GDP + 4 EF-Tu.GDP + 4 RF2_mono_inact + 4 RF3_mono.GDP_inact + 4 Rrf_mono_inact + 4 b3181 [aa] + b3181_mRNA_2 + 4 GDP C10H12N5O11P2 + 12 H+ + 4 leu1_tRNA + 12 Phosphate + 4 rib_70

10724. tl_term_b3181_9_rib1
   9 RF1_mono + 9 RF3_mono.GDP + 9 Rrf_mono + rib_70_elo2_b3181_9_cplx <-> tl_term_b3181_9_rib_cplx

10725. tl_term_b3181_9_rib2
   9 GTP C10H12N5O14P3 + 18 H2O + tl_term_b3181_9_rib_cplx -> 9 EF-G.GDP + 9 EF-Tu.GDP + 9 RF1_mono_inact + 9 RF3_mono.GDP_inact + 9 Rrf_mono_inact + 9 b3181 [aa] + b3181_mRNA_2 + 9 GDP C10H12N5O11P2 + 27 H+ + 9 leu1_tRNA + 27 Phosphate + 9 rib_70

10726. tl_term_b3181_9_rib_RF2_1
   9 RF2_mono + 9 RF3_mono.GDP + 9 Rrf_mono + rib_70_elo2_b3181_9_cplx <-> tl_term_b3181_9_rib_cplx2

10727. tl_term_b3181_9_rib_RF2_2
   9 GTP C10H12N5O14P3 + 18 H2O + tl_term_b3181_9_rib_cplx2 -> 9 EF-G.GDP + 9 EF-Tu.GDP + 9 RF2_mono_inact + 9 RF3_mono.GDP_inact + 9 Rrf_mono_inact + 9 b3181 [aa] + b3181_mRNA_2 + 9 GDP C10H12N5O11P2 + 27 H+ + 9 leu1_tRNA + 27 Phosphate + 9 rib_70

10728. tl_term_b3185_1_rib1
   RF1_mono + RF3_mono.GDP + Rrf_mono + rib_70_elo2_b3185_1_cplx <-> tl_term_b3185_1_rib_cplx

10729. tl_term_b3185_1_rib2
   GTP C10H12N5O14P3 + 2 H2O + tl_term_b3185_1_rib_cplx -> EF-G.GDP + EF-Tu.GDP + RF1_mono_inact + RF3_mono.GDP_inact + Rrf_mono_inact + b3185 [aa] + b3185_mRNA_2 + GDP C10H12N5O11P2 + glu1_tRNA + 3 H+ + 3 Phosphate + rib_70

10730. b3185_CONV2
   b3185_mRNA_2 -> b3185_mRNA_1

10731. tl_term_b3185_1_rib_RF2_1
   RF2_mono + RF3_mono.GDP + Rrf_mono + rib_70_elo2_b3185_1_cplx <-> tl_term_b3185_1_rib_cplx2

10732. tl_term_b3185_1_rib_RF2_2
   GTP C10H12N5O14P3 + 2 H2O + tl_term_b3185_1_rib_cplx2 -> EF-G.GDP + EF-Tu.GDP + RF2_mono_inact + RF3_mono.GDP_inact + Rrf_mono_inact + b3185 [aa] + b3185_mRNA_2 + GDP C10H12N5O11P2 + glu1_tRNA + 3 H+ + 3 Phosphate + rib_70

10733. tl_term_b3185_2_rib1
   2 RF1_mono + 2 RF3_mono.GDP + 2 Rrf_mono + rib_70_elo2_b3185_2_cplx <-> tl_term_b3185_2_rib_cplx

10734. tl_term_b3185_2_rib2
   2 GTP C10H12N5O14P3 + 4 H2O + tl_term_b3185_2_rib_cplx -> 2 EF-G.GDP + 2 EF-Tu.GDP + 2 RF1_mono_inact + 2 RF3_mono.GDP_inact + 2 Rrf_mono_inact + 2 b3185 [aa] + b3185_mRNA_2 + 2 GDP C10H12N5O11P2 + 2 glu1_tRNA + 6 H+ + 6 Phosphate + 2 rib_70

10735. tl_term_b3185_2_rib_RF2_1
   2 RF2_mono + 2 RF3_mono.GDP + 2 Rrf_mono + rib_70_elo2_b3185_2_cplx <-> tl_term_b3185_2_rib_cplx2

10736. tl_term_b3185_2_rib_RF2_2
   2 GTP C10H12N5O14P3 + 4 H2O + tl_term_b3185_2_rib_cplx2 -> 2 EF-G.GDP + 2 EF-Tu.GDP + 2 RF2_mono_inact + 2 RF3_mono.GDP_inact + 2 Rrf_mono_inact + 2 b3185 [aa] + b3185_mRNA_2 + 2 GDP C10H12N5O11P2 + 2 glu1_tRNA + 6 H+ + 6 Phosphate + 2 rib_70

10737. tl_term_b3185_5_rib1
   5 RF1_mono + 5 RF3_mono.GDP + 5 Rrf_mono + rib_70_elo2_b3185_5_cplx <-> tl_term_b3185_5_rib_cplx

10738. tl_term_b3185_5_rib2
   5 GTP C10H12N5O14P3 + 10 H2O + tl_term_b3185_5_rib_cplx -> 5 EF-G.GDP + 5 EF-Tu.GDP + 5 RF1_mono_inact + 5 RF3_mono.GDP_inact + 5 Rrf_mono_inact + 5 b3185 [aa] + b3185_mRNA_2 + 5 GDP C10H12N5O11P2 + 5 glu1_tRNA + 15 H+ + 15 Phosphate + 5 rib_70

10739. tl_term_b3185_5_rib_RF2_1
   5 RF2_mono + 5 RF3_mono.GDP + 5 Rrf_mono + rib_70_elo2_b3185_5_cplx <-> tl_term_b3185_5_rib_cplx2

10740. tl_term_b3185_5_rib_RF2_2
   5 GTP C10H12N5O14P3 + 10 H2O + tl_term_b3185_5_rib_cplx2 -> 5 EF-G.GDP + 5 EF-Tu.GDP + 5 RF2_mono_inact + 5 RF3_mono.GDP_inact + 5 Rrf_mono_inact + 5 b3185 [aa] + b3185_mRNA_2 + 5 GDP C10H12N5O11P2 + 5 glu1_tRNA + 15 H+ + 15 Phosphate + 5 rib_70

10741. tl_term_b3186_1_rib1
   RF1_mono + RF3_mono.GDP + Rrf_mono + rib_70_elo2_b3186_1_cplx <-> tl_term_b3186_1_rib_cplx

10742. tl_term_b3186_1_rib2
   GTP C10H12N5O14P3 + 2 H2O + tl_term_b3186_1_rib_cplx -> EF-G.GDP + EF-Tu.GDP + RF1_mono_inact + RF3_mono.GDP_inact + Rrf_mono_inact + ala2_tRNA + b3186 [aa] + b3186_mRNA_2 + GDP C10H12N5O11P2 + 3 H+ + 3 Phosphate + rib_70

10743. b3186_CONV2
   b3186_mRNA_2 -> b3186_mRNA_1

10744. tl_term_b3186_1_rib_RF2_1
   RF2_mono + RF3_mono.GDP + Rrf_mono + rib_70_elo2_b3186_1_cplx <-> tl_term_b3186_1_rib_cplx2

10745. tl_term_b3186_1_rib_RF2_2
   GTP C10H12N5O14P3 + 2 H2O + tl_term_b3186_1_rib_cplx2 -> EF-G.GDP + EF-Tu.GDP + RF2_mono_inact + RF3_mono.GDP_inact + Rrf_mono_inact + ala2_tRNA + b3186 [aa] + b3186_mRNA_2 + GDP C10H12N5O11P2 + 3 H+ + 3 Phosphate + rib_70

10746. tl_term_b3186_3_rib1
   3 RF1_mono + 3 RF3_mono.GDP + 3 Rrf_mono + rib_70_elo2_b3186_3_cplx <-> tl_term_b3186_3_rib_cplx

10747. tl_term_b3186_3_rib2
   3 GTP C10H12N5O14P3 + 6 H2O + tl_term_b3186_3_rib_cplx -> 3 EF-G.GDP + 3 EF-Tu.GDP + 3 RF1_mono_inact + 3 RF3_mono.GDP_inact + 3 Rrf_mono_inact + 3 ala2_tRNA + 3 b3186 [aa] + b3186_mRNA_2 + 3 GDP C10H12N5O11P2 + 9 H+ + 9 Phosphate + 3 rib_70

10748. tl_term_b3186_3_rib_RF2_1
   3 RF2_mono + 3 RF3_mono.GDP + 3 Rrf_mono + rib_70_elo2_b3186_3_cplx <-> tl_term_b3186_3_rib_cplx2

10749. tl_term_b3186_3_rib_RF2_2
   3 GTP C10H12N5O14P3 + 6 H2O + tl_term_b3186_3_rib_cplx2 -> 3 EF-G.GDP + 3 EF-Tu.GDP + 3 RF2_mono_inact + 3 RF3_mono.GDP_inact + 3 Rrf_mono_inact + 3 ala2_tRNA + 3 b3186 [aa] + b3186_mRNA_2 + 3 GDP C10H12N5O11P2 + 9 H+ + 9 Phosphate + 3 rib_70

10750. tl_term_b3186_6_rib1
   6 RF1_mono + 6 RF3_mono.GDP + 6 Rrf_mono + rib_70_elo2_b3186_6_cplx <-> tl_term_b3186_6_rib_cplx

10751. tl_term_b3186_6_rib2
   6 GTP C10H12N5O14P3 + 12 H2O + tl_term_b3186_6_rib_cplx -> 6 EF-G.GDP + 6 EF-Tu.GDP + 6 RF1_mono_inact + 6 RF3_mono.GDP_inact + 6 Rrf_mono_inact + 6 ala2_tRNA + 6 b3186 [aa] + b3186_mRNA_2 + 6 GDP C10H12N5O11P2 + 18 H+ + 18 Phosphate + 6 rib_70

10752. tl_term_b3186_6_rib_RF2_1
   6 RF2_mono + 6 RF3_mono.GDP + 6 Rrf_mono + rib_70_elo2_b3186_6_cplx <-> tl_term_b3186_6_rib_cplx2

10753. tl_term_b3186_6_rib_RF2_2
   6 GTP C10H12N5O14P3 + 12 H2O + tl_term_b3186_6_rib_cplx2 -> 6 EF-G.GDP + 6 EF-Tu.GDP + 6 RF2_mono_inact + 6 RF3_mono.GDP_inact + 6 Rrf_mono_inact + 6 ala2_tRNA + 6 b3186 [aa] + b3186_mRNA_2 + 6 GDP C10H12N5O11P2 + 18 H+ + 18 Phosphate + 6 rib_70

10754. tl_term_b3201_14_rib1
   14 RF1_mono + 14 RF3_mono.GDP + 14 Rrf_mono + rib_70_elo2_b3201_14_cplx <-> tl_term_b3201_14_rib_cplx

10755. tl_term_b3201_14_rib2
   14 GTP C10H12N5O14P3 + 28 H2O + tl_term_b3201_14_rib_cplx -> 14 EF-G.GDP + 14 EF-Tu.GDP + 14 RF1_mono_inact + 14 RF3_mono.GDP_inact + 14 Rrf_mono_inact + 14 b3201 [aa] + b3201_mRNA_2 + 14 GDP C10H12N5O11P2 + 42 H+ + 14 leuU_tRNA + 42 Phosphate + 14 rib_70

10756. b3201_CONV2
   b3201_mRNA_2 -> b3201_mRNA_1

10757. tl_term_b3201_1_rib1
   RF1_mono + RF3_mono.GDP + Rrf_mono + rib_70_elo2_b3201_1_cplx <-> tl_term_b3201_1_rib_cplx

10758. tl_term_b3201_1_rib2
   GTP C10H12N5O14P3 + 2 H2O + tl_term_b3201_1_rib_cplx -> EF-G.GDP + EF-Tu.GDP + RF1_mono_inact + RF3_mono.GDP_inact + Rrf_mono_inact + b3201 [aa] + b3201_mRNA_2 + GDP C10H12N5O11P2 + 3 H+ + leuU_tRNA + 3 Phosphate + rib_70

10759. tl_term_b3201_7_rib1
   7 RF1_mono + 7 RF3_mono.GDP + 7 Rrf_mono + rib_70_elo2_b3201_7_cplx <-> tl_term_b3201_7_rib_cplx

10760. tl_term_b3201_7_rib2
   7 GTP C10H12N5O14P3 + 14 H2O + tl_term_b3201_7_rib_cplx -> 7 EF-G.GDP + 7 EF-Tu.GDP + 7 RF1_mono_inact + 7 RF3_mono.GDP_inact + 7 Rrf_mono_inact + 7 b3201 [aa] + b3201_mRNA_2 + 7 GDP C10H12N5O11P2 + 21 H+ + 7 leuU_tRNA + 21 Phosphate + 7 rib_70

10761. tl_term_b3202_14_rib1
   14 RF1_mono + 14 RF3_mono.GDP + 14 Rrf_mono + rib_70_elo2_b3202_14_cplx <-> tl_term_b3202_14_rib_cplx

10762. tl_term_b3202_14_rib2
   14 GTP C10H12N5O14P3 + 28 H2O + tl_term_b3202_14_rib_cplx -> 14 EF-G.GDP + 14 EF-Tu.GDP + 14 RF1_mono_inact + 14 RF3_mono.GDP_inact + 14 Rrf_mono_inact + 14 b3202 [aa] + b3202_mRNA_2 + 14 GDP C10H12N5O11P2 + 42 H+ + 42 Phosphate + 14 rib_70 + 14 val3_tRNA

10763. b3202_CONV2
   b3202_mRNA_2 -> b3202_mRNA_1

10764. tl_term_b3202_1_rib1
   RF1_mono + RF3_mono.GDP + Rrf_mono + rib_70_elo2_b3202_1_cplx <-> tl_term_b3202_1_rib_cplx

10765. tl_term_b3202_1_rib2
   GTP C10H12N5O14P3 + 2 H2O + tl_term_b3202_1_rib_cplx -> EF-G.GDP + EF-Tu.GDP + RF1_mono_inact + RF3_mono.GDP_inact + Rrf_mono_inact + b3202 [aa] + b3202_mRNA_2 + GDP C10H12N5O11P2 + 3 H+ + 3 Phosphate + rib_70 + val3_tRNA

10766. tl_term_b3202_28_rib1
   28 RF1_mono + 28 RF3_mono.GDP + 28 Rrf_mono + rib_70_elo2_b3202_28_cplx <-> tl_term_b3202_28_rib_cplx

10767. tl_term_b3202_28_rib2
   28 GTP C10H12N5O14P3 + 56 H2O + tl_term_b3202_28_rib_cplx -> 28 EF-G.GDP + 28 EF-Tu.GDP + 28 RF1_mono_inact + 28 RF3_mono.GDP_inact + 28 Rrf_mono_inact + 28 b3202 [aa] + b3202_mRNA_2 + 28 GDP C10H12N5O11P2 + 84 H+ + 84 Phosphate + 28 rib_70 + 28 val3_tRNA

10768. tl_term_b3203_1_rib1
   RF1_mono + RF3_mono.GDP + Rrf_mono + rib_70_elo2_b3203_1_cplx <-> tl_term_b3203_1_rib_cplx

10769. tl_term_b3203_1_rib2
   GTP C10H12N5O14P3 + 2 H2O + tl_term_b3203_1_rib_cplx -> EF-G.GDP + EF-Tu.GDP + RF1_mono_inact + RF3_mono.GDP_inact + Rrf_mono_inact + b3203 [aa] + b3203_mRNA_2 + GDP C10H12N5O11P2 + 3 H+ + hisR_tRNA + 3 Phosphate + rib_70

10770. b3203_CONV2
   b3203_mRNA_2 -> b3203_mRNA_1

10771. tl_term_b3203_1_rib_RF2_1
   RF2_mono + RF3_mono.GDP + Rrf_mono + rib_70_elo2_b3203_1_cplx <-> tl_term_b3203_1_rib_cplx2

10772. tl_term_b3203_1_rib_RF2_2
   GTP C10H12N5O14P3 + 2 H2O + tl_term_b3203_1_rib_cplx2 -> EF-G.GDP + EF-Tu.GDP + RF2_mono_inact + RF3_mono.GDP_inact + Rrf_mono_inact + b3203 [aa] + b3203_mRNA_2 + GDP C10H12N5O11P2 + 3 H+ + hisR_tRNA + 3 Phosphate + rib_70

10773. tl_term_b3203_2_rib1
   2 RF1_mono + 2 RF3_mono.GDP + 2 Rrf_mono + rib_70_elo2_b3203_2_cplx <-> tl_term_b3203_2_rib_cplx

10774. tl_term_b3203_2_rib2
   2 GTP C10H12N5O14P3 + 4 H2O + tl_term_b3203_2_rib_cplx -> 2 EF-G.GDP + 2 EF-Tu.GDP + 2 RF1_mono_inact + 2 RF3_mono.GDP_inact + 2 Rrf_mono_inact + 2 b3203 [aa] + b3203_mRNA_2 + 2 GDP C10H12N5O11P2 + 6 H+ + 2 hisR_tRNA + 6 Phosphate + 2 rib_70

10775. tl_term_b3203_2_rib_RF2_1
   2 RF2_mono + 2 RF3_mono.GDP + 2 Rrf_mono + rib_70_elo2_b3203_2_cplx <-> tl_term_b3203_2_rib_cplx2

10776. tl_term_b3203_2_rib_RF2_2
   2 GTP C10H12N5O14P3 + 4 H2O + tl_term_b3203_2_rib_cplx2 -> 2 EF-G.GDP + 2 EF-Tu.GDP + 2 RF2_mono_inact + 2 RF3_mono.GDP_inact + 2 Rrf_mono_inact + 2 b3203 [aa] + b3203_mRNA_2 + 2 GDP C10H12N5O11P2 + 6 H+ + 2 hisR_tRNA + 6 Phosphate + 2 rib_70

10777. tl_term_b3203_5_rib1
   5 RF1_mono + 5 RF3_mono.GDP + 5 Rrf_mono + rib_70_elo2_b3203_5_cplx <-> tl_term_b3203_5_rib_cplx

10778. tl_term_b3203_5_rib2
   5 GTP C10H12N5O14P3 + 10 H2O + tl_term_b3203_5_rib_cplx -> 5 EF-G.GDP + 5 EF-Tu.GDP + 5 RF1_mono_inact + 5 RF3_mono.GDP_inact + 5 Rrf_mono_inact + 5 b3203 [aa] + b3203_mRNA_2 + 5 GDP C10H12N5O11P2 + 15 H+ + 5 hisR_tRNA + 15 Phosphate + 5 rib_70

10779. tl_term_b3203_5_rib_RF2_1
   5 RF2_mono + 5 RF3_mono.GDP + 5 Rrf_mono + rib_70_elo2_b3203_5_cplx <-> tl_term_b3203_5_rib_cplx2

10780. tl_term_b3203_5_rib_RF2_2
   5 GTP C10H12N5O14P3 + 10 H2O + tl_term_b3203_5_rib_cplx2 -> 5 EF-G.GDP + 5 EF-Tu.GDP + 5 RF2_mono_inact + 5 RF3_mono.GDP_inact + 5 Rrf_mono_inact + 5 b3203 [aa] + b3203_mRNA_2 + 5 GDP C10H12N5O11P2 + 15 H+ + 5 hisR_tRNA + 15 Phosphate + 5 rib_70

10781. tl_term_b3204_1_rib1
   RF2_mono + RF3_mono.GDP + Rrf_mono + rib_70_elo2_b3204_1_cplx <-> tl_term_b3204_1_rib_cplx

10782. tl_term_b3204_1_rib2
   GTP C10H12N5O14P3 + 2 H2O + tl_term_b3204_1_rib_cplx -> EF-G.GDP + EF-Tu.GDP + RF2_mono_inact + RF3_mono.GDP_inact + Rrf_mono_inact + ala1_tRNA + b3204 [aa] + b3204_mRNA_2 + GDP C10H12N5O11P2 + 3 H+ + 3 Phosphate + rib_70

10783. b3204_CONV2
   b3204_mRNA_2 -> b3204_mRNA_1

10784. tl_term_b3204_4_rib1
   4 RF2_mono + 4 RF3_mono.GDP + 4 Rrf_mono + rib_70_elo2_b3204_4_cplx <-> tl_term_b3204_4_rib_cplx

10785. tl_term_b3204_4_rib2
   4 GTP C10H12N5O14P3 + 8 H2O + tl_term_b3204_4_rib_cplx -> 4 EF-G.GDP + 4 EF-Tu.GDP + 4 RF2_mono_inact + 4 RF3_mono.GDP_inact + 4 Rrf_mono_inact + 4 ala1_tRNA + 4 b3204 [aa] + b3204_mRNA_2 + 4 GDP C10H12N5O11P2 + 12 H+ + 12 Phosphate + 4 rib_70

10786. tl_term_b3204_9_rib1
   9 RF2_mono + 9 RF3_mono.GDP + 9 Rrf_mono + rib_70_elo2_b3204_9_cplx <-> tl_term_b3204_9_rib_cplx

10787. tl_term_b3204_9_rib2
   9 GTP C10H12N5O14P3 + 18 H2O + tl_term_b3204_9_rib_cplx -> 9 EF-G.GDP + 9 EF-Tu.GDP + 9 RF2_mono_inact + 9 RF3_mono.GDP_inact + 9 Rrf_mono_inact + 9 ala1_tRNA + 9 b3204 [aa] + b3204_mRNA_2 + 9 GDP C10H12N5O11P2 + 27 H+ + 27 Phosphate + 9 rib_70

10788. tl_term_b3205_16_rib1
   16 RF1_mono + 16 RF3_mono.GDP + 16 Rrf_mono + rib_70_elo2_b3205_16_cplx <-> tl_term_b3205_16_rib_cplx

10789. tl_term_b3205_16_rib2
   16 GTP C10H12N5O14P3 + 32 H2O + tl_term_b3205_16_rib_cplx -> 16 EF-G.GDP + 16 EF-Tu.GDP + 16 RF1_mono_inact + 16 RF3_mono.GDP_inact + 16 Rrf_mono_inact + 16 b3205 [aa] + b3205_mRNA_2 + 16 GDP C10H12N5O11P2 + 48 H+ + 48 Phosphate + 16 proM_tRNA + 16 rib_70

10790. b3205_CONV2
   b3205_mRNA_2 -> b3205_mRNA_1

10791. tl_term_b3205_1_rib1
   RF1_mono + RF3_mono.GDP + Rrf_mono + rib_70_elo2_b3205_1_cplx <-> tl_term_b3205_1_rib_cplx

10792. tl_term_b3205_1_rib2
   GTP C10H12N5O14P3 + 2 H2O + tl_term_b3205_1_rib_cplx -> EF-G.GDP + EF-Tu.GDP + RF1_mono_inact + RF3_mono.GDP_inact + Rrf_mono_inact + b3205 [aa] + b3205_mRNA_2 + GDP C10H12N5O11P2 + 3 H+ + 3 Phosphate + proM_tRNA + rib_70

10793. tl_term_b3205_8_rib1
   8 RF1_mono + 8 RF3_mono.GDP + 8 Rrf_mono + rib_70_elo2_b3205_8_cplx <-> tl_term_b3205_8_rib_cplx

10794. tl_term_b3205_8_rib2
   8 GTP C10H12N5O14P3 + 16 H2O + tl_term_b3205_8_rib_cplx -> 8 EF-G.GDP + 8 EF-Tu.GDP + 8 RF1_mono_inact + 8 RF3_mono.GDP_inact + 8 Rrf_mono_inact + 8 b3205 [aa] + b3205_mRNA_2 + 8 GDP C10H12N5O11P2 + 24 H+ + 24 Phosphate + 8 proM_tRNA + 8 rib_70

10795. tl_term_b3206_1_rib1
   RF1_mono + RF3_mono.GDP + Rrf_mono + rib_70_elo2_b3206_1_cplx <-> tl_term_b3206_1_rib_cplx

10796. tl_term_b3206_1_rib2
   GTP C10H12N5O14P3 + 2 H2O + tl_term_b3206_1_rib_cplx -> EF-G.GDP + EF-Tu.GDP + RF1_mono_inact + RF3_mono.GDP_inact + Rrf_mono_inact + asp1_tRNA + b3206 [aa] + b3206_mRNA_2 + GDP C10H12N5O11P2 + 3 H+ + 3 Phosphate + rib_70

10797. b3206_CONV2
   b3206_mRNA_2 -> b3206_mRNA_1

10798. tl_term_b3206_1_rib_RF2_1
   RF2_mono + RF3_mono.GDP + Rrf_mono + rib_70_elo2_b3206_1_cplx <-> tl_term_b3206_1_rib_cplx2

10799. tl_term_b3206_1_rib_RF2_2
   GTP C10H12N5O14P3 + 2 H2O + tl_term_b3206_1_rib_cplx2 -> EF-G.GDP + EF-Tu.GDP + RF2_mono_inact + RF3_mono.GDP_inact + Rrf_mono_inact + asp1_tRNA + b3206 [aa] + b3206_mRNA_2 + GDP C10H12N5O11P2 + 3 H+ + 3 Phosphate + rib_70

10800. tl_term_b3206_2_rib1
   2 RF1_mono + 2 RF3_mono.GDP + 2 Rrf_mono + rib_70_elo2_b3206_2_cplx <-> tl_term_b3206_2_rib_cplx

10801. tl_term_b3206_2_rib2
   2 GTP C10H12N5O14P3 + 4 H2O + tl_term_b3206_2_rib_cplx -> 2 EF-G.GDP + 2 EF-Tu.GDP + 2 RF1_mono_inact + 2 RF3_mono.GDP_inact + 2 Rrf_mono_inact + 2 asp1_tRNA + 2 b3206 [aa] + b3206_mRNA_2 + 2 GDP C10H12N5O11P2 + 6 H+ + 6 Phosphate + 2 rib_70

10802. tl_term_b3206_2_rib_RF2_1
   2 RF2_mono + 2 RF3_mono.GDP + 2 Rrf_mono + rib_70_elo2_b3206_2_cplx <-> tl_term_b3206_2_rib_cplx2

10803. tl_term_b3206_2_rib_RF2_2
   2 GTP C10H12N5O14P3 + 4 H2O + tl_term_b3206_2_rib_cplx2 -> 2 EF-G.GDP + 2 EF-Tu.GDP + 2 RF2_mono_inact + 2 RF3_mono.GDP_inact + 2 Rrf_mono_inact + 2 asp1_tRNA + 2 b3206 [aa] + b3206_mRNA_2 + 2 GDP C10H12N5O11P2 + 6 H+ + 6 Phosphate + 2 rib_70

10804. tl_term_b3206_5_rib1
   5 RF1_mono + 5 RF3_mono.GDP + 5 Rrf_mono + rib_70_elo2_b3206_5_cplx <-> tl_term_b3206_5_rib_cplx

10805. tl_term_b3206_5_rib2
   5 GTP C10H12N5O14P3 + 10 H2O + tl_term_b3206_5_rib_cplx -> 5 EF-G.GDP + 5 EF-Tu.GDP + 5 RF1_mono_inact + 5 RF3_mono.GDP_inact + 5 Rrf_mono_inact + 5 asp1_tRNA + 5 b3206 [aa] + b3206_mRNA_2 + 5 GDP C10H12N5O11P2 + 15 H+ + 15 Phosphate + 5 rib_70

10806. tl_term_b3206_5_rib_RF2_1
   5 RF2_mono + 5 RF3_mono.GDP + 5 Rrf_mono + rib_70_elo2_b3206_5_cplx <-> tl_term_b3206_5_rib_cplx2

10807. tl_term_b3206_5_rib_RF2_2
   5 GTP C10H12N5O14P3 + 10 H2O + tl_term_b3206_5_rib_cplx2 -> 5 EF-G.GDP + 5 EF-Tu.GDP + 5 RF2_mono_inact + 5 RF3_mono.GDP_inact + 5 Rrf_mono_inact + 5 asp1_tRNA + 5 b3206 [aa] + b3206_mRNA_2 + 5 GDP C10H12N5O11P2 + 15 H+ + 15 Phosphate + 5 rib_70

10808. tl_term_b3230_1_rib1
   RF1_mono + RF3_mono.GDP + Rrf_mono + rib_70_elo2_b3230_1_cplx <-> tl_term_b3230_1_rib_cplx

10809. tl_term_b3230_1_rib2
   GTP C10H12N5O14P3 + 2 H2O + tl_term_b3230_1_rib_cplx -> EF-G.GDP + EF-Tu.GDP + RF1_mono_inact + RF3_mono.GDP_inact + Rrf_mono_inact + arg1_tRNA + b3230 [aa] + b3230_mRNA_2 + GDP C10H12N5O11P2 + 3 H+ + 3 Phosphate + rib_70

10810. b3230_CONV2
   b3230_mRNA_2 -> b3230_mRNA_1

10811. tl_term_b3230_1_rib_RF2_1
   RF2_mono + RF3_mono.GDP + Rrf_mono + rib_70_elo2_b3230_1_cplx <-> tl_term_b3230_1_rib_cplx2

10812. tl_term_b3230_1_rib_RF2_2
   GTP C10H12N5O14P3 + 2 H2O + tl_term_b3230_1_rib_cplx2 -> EF-G.GDP + EF-Tu.GDP + RF2_mono_inact + RF3_mono.GDP_inact + Rrf_mono_inact + arg1_tRNA + b3230 [aa] + b3230_mRNA_2 + GDP C10H12N5O11P2 + 3 H+ + 3 Phosphate + rib_70

10813. tl_term_b3230_3_rib1
   3 RF1_mono + 3 RF3_mono.GDP + 3 Rrf_mono + rib_70_elo2_b3230_3_cplx <-> tl_term_b3230_3_rib_cplx

10814. tl_term_b3230_3_rib2
   3 GTP C10H12N5O14P3 + 6 H2O + tl_term_b3230_3_rib_cplx -> 3 EF-G.GDP + 3 EF-Tu.GDP + 3 RF1_mono_inact + 3 RF3_mono.GDP_inact + 3 Rrf_mono_inact + 3 arg1_tRNA + 3 b3230 [aa] + b3230_mRNA_2 + 3 GDP C10H12N5O11P2 + 9 H+ + 9 Phosphate + 3 rib_70

10815. tl_term_b3230_3_rib_RF2_1
   3 RF2_mono + 3 RF3_mono.GDP + 3 Rrf_mono + rib_70_elo2_b3230_3_cplx <-> tl_term_b3230_3_rib_cplx2

10816. tl_term_b3230_3_rib_RF2_2
   3 GTP C10H12N5O14P3 + 6 H2O + tl_term_b3230_3_rib_cplx2 -> 3 EF-G.GDP + 3 EF-Tu.GDP + 3 RF2_mono_inact + 3 RF3_mono.GDP_inact + 3 Rrf_mono_inact + 3 arg1_tRNA + 3 b3230 [aa] + b3230_mRNA_2 + 3 GDP C10H12N5O11P2 + 9 H+ + 9 Phosphate + 3 rib_70

10817. tl_term_b3230_7_rib1
   7 RF1_mono + 7 RF3_mono.GDP + 7 Rrf_mono + rib_70_elo2_b3230_7_cplx <-> tl_term_b3230_7_rib_cplx

10818. tl_term_b3230_7_rib2
   7 GTP C10H12N5O14P3 + 14 H2O + tl_term_b3230_7_rib_cplx -> 7 EF-G.GDP + 7 EF-Tu.GDP + 7 RF1_mono_inact + 7 RF3_mono.GDP_inact + 7 Rrf_mono_inact + 7 arg1_tRNA + 7 b3230 [aa] + b3230_mRNA_2 + 7 GDP C10H12N5O11P2 + 21 H+ + 21 Phosphate + 7 rib_70

10819. tl_term_b3230_7_rib_RF2_1
   7 RF2_mono + 7 RF3_mono.GDP + 7 Rrf_mono + rib_70_elo2_b3230_7_cplx <-> tl_term_b3230_7_rib_cplx2

10820. tl_term_b3230_7_rib_RF2_2
   7 GTP C10H12N5O14P3 + 14 H2O + tl_term_b3230_7_rib_cplx2 -> 7 EF-G.GDP + 7 EF-Tu.GDP + 7 RF2_mono_inact + 7 RF3_mono.GDP_inact + 7 Rrf_mono_inact + 7 arg1_tRNA + 7 b3230 [aa] + b3230_mRNA_2 + 7 GDP C10H12N5O11P2 + 21 H+ + 21 Phosphate + 7 rib_70

10821. tl_term_b3231_1_rib1
   RF1_mono + RF3_mono.GDP + Rrf_mono + rib_70_elo2_b3231_1_cplx <-> tl_term_b3231_1_rib_cplx

10822. tl_term_b3231_1_rib2
   GTP C10H12N5O14P3 + 2 H2O + tl_term_b3231_1_rib_cplx -> EF-G.GDP + EF-Tu.GDP + RF1_mono_inact + RF3_mono.GDP_inact + Rrf_mono_inact + b3231 [aa] + b3231_mRNA_2 + GDP C10H12N5O11P2 + 3 H+ + ile1_tRNA + 3 Phosphate + rib_70

10823. b3231_CONV2
   b3231_mRNA_2 -> b3231_mRNA_1

10824. tl_term_b3231_1_rib_RF2_1
   RF2_mono + RF3_mono.GDP + Rrf_mono + rib_70_elo2_b3231_1_cplx <-> tl_term_b3231_1_rib_cplx2

10825. tl_term_b3231_1_rib_RF2_2
   GTP C10H12N5O14P3 + 2 H2O + tl_term_b3231_1_rib_cplx2 -> EF-G.GDP + EF-Tu.GDP + RF2_mono_inact + RF3_mono.GDP_inact + Rrf_mono_inact + b3231 [aa] + b3231_mRNA_2 + GDP C10H12N5O11P2 + 3 H+ + ile1_tRNA + 3 Phosphate + rib_70

10826. tl_term_b3231_4_rib1
   4 RF1_mono + 4 RF3_mono.GDP + 4 Rrf_mono + rib_70_elo2_b3231_4_cplx <-> tl_term_b3231_4_rib_cplx

10827. tl_term_b3231_4_rib2
   4 GTP C10H12N5O14P3 + 8 H2O + tl_term_b3231_4_rib_cplx -> 4 EF-G.GDP + 4 EF-Tu.GDP + 4 RF1_mono_inact + 4 RF3_mono.GDP_inact + 4 Rrf_mono_inact + 4 b3231 [aa] + b3231_mRNA_2 + 4 GDP C10H12N5O11P2 + 12 H+ + 4 ile1_tRNA + 12 Phosphate + 4 rib_70

10828. tl_term_b3231_4_rib_RF2_1
   4 RF2_mono + 4 RF3_mono.GDP + 4 Rrf_mono + rib_70_elo2_b3231_4_cplx <-> tl_term_b3231_4_rib_cplx2

10829. tl_term_b3231_4_rib_RF2_2
   4 GTP C10H12N5O14P3 + 8 H2O + tl_term_b3231_4_rib_cplx2 -> 4 EF-G.GDP + 4 EF-Tu.GDP + 4 RF2_mono_inact + 4 RF3_mono.GDP_inact + 4 Rrf_mono_inact + 4 b3231 [aa] + b3231_mRNA_2 + 4 GDP C10H12N5O11P2 + 12 H+ + 4 ile1_tRNA + 12 Phosphate + 4 rib_70

10830. tl_term_b3231_8_rib1
   8 RF1_mono + 8 RF3_mono.GDP + 8 Rrf_mono + rib_70_elo2_b3231_8_cplx <-> tl_term_b3231_8_rib_cplx

10831. tl_term_b3231_8_rib2
   8 GTP C10H12N5O14P3 + 16 H2O + tl_term_b3231_8_rib_cplx -> 8 EF-G.GDP + 8 EF-Tu.GDP + 8 RF1_mono_inact + 8 RF3_mono.GDP_inact + 8 Rrf_mono_inact + 8 b3231 [aa] + b3231_mRNA_2 + 8 GDP C10H12N5O11P2 + 24 H+ + 8 ile1_tRNA + 24 Phosphate + 8 rib_70

10832. tl_term_b3231_8_rib_RF2_1
   8 RF2_mono + 8 RF3_mono.GDP + 8 Rrf_mono + rib_70_elo2_b3231_8_cplx <-> tl_term_b3231_8_rib_cplx2

10833. tl_term_b3231_8_rib_RF2_2
   8 GTP C10H12N5O14P3 + 16 H2O + tl_term_b3231_8_rib_cplx2 -> 8 EF-G.GDP + 8 EF-Tu.GDP + 8 RF2_mono_inact + 8 RF3_mono.GDP_inact + 8 Rrf_mono_inact + 8 b3231 [aa] + b3231_mRNA_2 + 8 GDP C10H12N5O11P2 + 24 H+ + 8 ile1_tRNA + 24 Phosphate + 8 rib_70

10834. tl_term_b3247_14_rib1
   14 RF1_mono + 14 RF3_mono.GDP + 14 Rrf_mono + rib_70_elo2_b3247_14_cplx <-> tl_term_b3247_14_rib_cplx

10835. tl_term_b3247_14_rib2
   14 GTP C10H12N5O14P3 + 28 H2O + tl_term_b3247_14_rib_cplx -> 14 EF-G.GDP + 14 EF-Tu.GDP + 14 RF1_mono_inact + 14 RF3_mono.GDP_inact + 14 Rrf_mono_inact + 14 b3247 [aa] + b3247_mRNA_2 + 14 GDP C10H12N5O11P2 + 42 H+ + 14 met1_tRNA + 42 Phosphate + 14 rib_70

10836. b3247_CONV2
   b3247_mRNA_2 -> b3247_mRNA_1

10837. tl_term_b3247_14_rib_RF2_1
   14 RF2_mono + 14 RF3_mono.GDP + 14 Rrf_mono + rib_70_elo2_b3247_14_cplx <-> tl_term_b3247_14_rib_cplx2

10838. tl_term_b3247_14_rib_RF2_2
   14 GTP C10H12N5O14P3 + 28 H2O + tl_term_b3247_14_rib_cplx2 -> 14 EF-G.GDP + 14 EF-Tu.GDP + 14 RF2_mono_inact + 14 RF3_mono.GDP_inact + 14 Rrf_mono_inact + 14 b3247 [aa] + b3247_mRNA_2 + 14 GDP C10H12N5O11P2 + 42 H+ + 14 met1_tRNA + 42 Phosphate + 14 rib_70

10839. tl_term_b3247_1_rib1
   RF1_mono + RF3_mono.GDP + Rrf_mono + rib_70_elo2_b3247_1_cplx <-> tl_term_b3247_1_rib_cplx

10840. tl_term_b3247_1_rib2
   GTP C10H12N5O14P3 + 2 H2O + tl_term_b3247_1_rib_cplx -> EF-G.GDP + EF-Tu.GDP + RF1_mono_inact + RF3_mono.GDP_inact + Rrf_mono_inact + b3247 [aa] + b3247_mRNA_2 + GDP C10H12N5O11P2 + 3 H+ + met1_tRNA + 3 Phosphate + rib_70

10841. tl_term_b3247_1_rib_RF2_1
   RF2_mono + RF3_mono.GDP + Rrf_mono + rib_70_elo2_b3247_1_cplx <-> tl_term_b3247_1_rib_cplx2

10842. tl_term_b3247_1_rib_RF2_2
   GTP C10H12N5O14P3 + 2 H2O + tl_term_b3247_1_rib_cplx2 -> EF-G.GDP + EF-Tu.GDP + RF2_mono_inact + RF3_mono.GDP_inact + Rrf_mono_inact + b3247 [aa] + b3247_mRNA_2 + GDP C10H12N5O11P2 + 3 H+ + met1_tRNA + 3 Phosphate + rib_70

10843. tl_term_b3247_28_rib1
   28 RF1_mono + 28 RF3_mono.GDP + 28 Rrf_mono + rib_70_elo2_b3247_28_cplx <-> tl_term_b3247_28_rib_cplx

10844. tl_term_b3247_28_rib2
   28 GTP C10H12N5O14P3 + 56 H2O + tl_term_b3247_28_rib_cplx -> 28 EF-G.GDP + 28 EF-Tu.GDP + 28 RF1_mono_inact + 28 RF3_mono.GDP_inact + 28 Rrf_mono_inact + 28 b3247 [aa] + b3247_mRNA_2 + 28 GDP C10H12N5O11P2 + 84 H+ + 28 met1_tRNA + 84 Phosphate + 28 rib_70

10845. tl_term_b3247_28_rib_RF2_1
   28 RF2_mono + 28 RF3_mono.GDP + 28 Rrf_mono + rib_70_elo2_b3247_28_cplx <-> tl_term_b3247_28_rib_cplx2

10846. tl_term_b3247_28_rib_RF2_2
   28 GTP C10H12N5O14P3 + 56 H2O + tl_term_b3247_28_rib_cplx2 -> 28 EF-G.GDP + 28 EF-Tu.GDP + 28 RF2_mono_inact + 28 RF3_mono.GDP_inact + 28 Rrf_mono_inact + 28 b3247 [aa] + b3247_mRNA_2 + 28 GDP C10H12N5O11P2 + 84 H+ + 28 met1_tRNA + 84 Phosphate + 28 rib_70

10847. tl_term_b3248_11_rib1
   11 RF1_mono + 11 RF3_mono.GDP + 11 Rrf_mono + rib_70_elo2_b3248_11_cplx <-> tl_term_b3248_11_rib_cplx

10848. tl_term_b3248_11_rib2
   11 GTP C10H12N5O14P3 + 22 H2O + tl_term_b3248_11_rib_cplx -> 11 EF-G.GDP + 11 EF-Tu.GDP + 11 RF1_mono_inact + 11 RF3_mono.GDP_inact + 11 Rrf_mono_inact + 11 b3248 [aa] + b3248_mRNA_2 + 11 GDP C10H12N5O11P2 + 11 gly1_tRNA + 33 H+ + 33 Phosphate + 11 rib_70

10849. b3248_CONV2
   b3248_mRNA_2 -> b3248_mRNA_1

10850. tl_term_b3248_1_rib1
   RF1_mono + RF3_mono.GDP + Rrf_mono + rib_70_elo2_b3248_1_cplx <-> tl_term_b3248_1_rib_cplx

10851. tl_term_b3248_1_rib2
   GTP C10H12N5O14P3 + 2 H2O + tl_term_b3248_1_rib_cplx -> EF-G.GDP + EF-Tu.GDP + RF1_mono_inact + RF3_mono.GDP_inact + Rrf_mono_inact + b3248 [aa] + b3248_mRNA_2 + GDP C10H12N5O11P2 + gly1_tRNA + 3 H+ + 3 Phosphate + rib_70

10852. tl_term_b3248_5_rib1
   5 RF1_mono + 5 RF3_mono.GDP + 5 Rrf_mono + rib_70_elo2_b3248_5_cplx <-> tl_term_b3248_5_rib_cplx

10853. tl_term_b3248_5_rib2
   5 GTP C10H12N5O14P3 + 10 H2O + tl_term_b3248_5_rib_cplx -> 5 EF-G.GDP + 5 EF-Tu.GDP + 5 RF1_mono_inact + 5 RF3_mono.GDP_inact + 5 Rrf_mono_inact + 5 b3248 [aa] + b3248_mRNA_2 + 5 GDP C10H12N5O11P2 + 5 gly1_tRNA + 15 H+ + 15 Phosphate + 5 rib_70

10854. tl_term_b3249_1_rib1
   RF1_mono + RF3_mono.GDP + Rrf_mono + rib_70_elo2_b3249_1_cplx <-> tl_term_b3249_1_rib_cplx

10855. tl_term_b3249_1_rib2
   GTP C10H12N5O14P3 + 2 H2O + tl_term_b3249_1_rib_cplx -> EF-G.GDP + EF-Tu.GDP + RF1_mono_inact + RF3_mono.GDP_inact + Rrf_mono_inact + b3249 [aa] + b3249_mRNA_2 + GDP C10H12N5O11P2 + gln2_tRNA + 3 H+ + 3 Phosphate + rib_70

10856. b3249_CONV2
   b3249_mRNA_2 -> b3249_mRNA_1

10857. tl_term_b3249_1_rib_RF2_1
   RF2_mono + RF3_mono.GDP + Rrf_mono + rib_70_elo2_b3249_1_cplx <-> tl_term_b3249_1_rib_cplx2

10858. tl_term_b3249_1_rib_RF2_2
   GTP C10H12N5O14P3 + 2 H2O + tl_term_b3249_1_rib_cplx2 -> EF-G.GDP + EF-Tu.GDP + RF2_mono_inact + RF3_mono.GDP_inact + Rrf_mono_inact + b3249 [aa] + b3249_mRNA_2 + GDP C10H12N5O11P2 + gln2_tRNA + 3 H+ + 3 Phosphate + rib_70

10859. tl_term_b3249_4_rib1
   4 RF1_mono + 4 RF3_mono.GDP + 4 Rrf_mono + rib_70_elo2_b3249_4_cplx <-> tl_term_b3249_4_rib_cplx

10860. tl_term_b3249_4_rib2
   4 GTP C10H12N5O14P3 + 8 H2O + tl_term_b3249_4_rib_cplx -> 4 EF-G.GDP + 4 EF-Tu.GDP + 4 RF1_mono_inact + 4 RF3_mono.GDP_inact + 4 Rrf_mono_inact + 4 b3249 [aa] + b3249_mRNA_2 + 4 GDP C10H12N5O11P2 + 4 gln2_tRNA + 12 H+ + 12 Phosphate + 4 rib_70

10861. tl_term_b3249_4_rib_RF2_1
   4 RF2_mono + 4 RF3_mono.GDP + 4 Rrf_mono + rib_70_elo2_b3249_4_cplx <-> tl_term_b3249_4_rib_cplx2

10862. tl_term_b3249_4_rib_RF2_2
   4 GTP C10H12N5O14P3 + 8 H2O + tl_term_b3249_4_rib_cplx2 -> 4 EF-G.GDP + 4 EF-Tu.GDP + 4 RF2_mono_inact + 4 RF3_mono.GDP_inact + 4 Rrf_mono_inact + 4 b3249 [aa] + b3249_mRNA_2 + 4 GDP C10H12N5O11P2 + 4 gln2_tRNA + 12 H+ + 12 Phosphate + 4 rib_70

10863. tl_term_b3249_9_rib1
   9 RF1_mono + 9 RF3_mono.GDP + 9 Rrf_mono + rib_70_elo2_b3249_9_cplx <-> tl_term_b3249_9_rib_cplx

10864. tl_term_b3249_9_rib2
   9 GTP C10H12N5O14P3 + 18 H2O + tl_term_b3249_9_rib_cplx -> 9 EF-G.GDP + 9 EF-Tu.GDP + 9 RF1_mono_inact + 9 RF3_mono.GDP_inact + 9 Rrf_mono_inact + 9 b3249 [aa] + b3249_mRNA_2 + 9 GDP C10H12N5O11P2 + 9 gln2_tRNA + 27 H+ + 27 Phosphate + 9 rib_70

10865. tl_term_b3249_9_rib_RF2_1
   9 RF2_mono + 9 RF3_mono.GDP + 9 Rrf_mono + rib_70_elo2_b3249_9_cplx <-> tl_term_b3249_9_rib_cplx2

10866. tl_term_b3249_9_rib_RF2_2
   9 GTP C10H12N5O14P3 + 18 H2O + tl_term_b3249_9_rib_cplx2 -> 9 EF-G.GDP + 9 EF-Tu.GDP + 9 RF2_mono_inact + 9 RF3_mono.GDP_inact + 9 Rrf_mono_inact + 9 b3249 [aa] + b3249_mRNA_2 + 9 GDP C10H12N5O11P2 + 9 gln2_tRNA + 27 H+ + 27 Phosphate + 9 rib_70

10867. tl_term_b3250_10_rib1
   10 RF2_mono + 10 RF3_mono.GDP + 10 Rrf_mono + rib_70_elo2_b3250_10_cplx <-> tl_term_b3250_10_rib_cplx

10868. tl_term_b3250_10_rib2
   10 GTP C10H12N5O14P3 + 20 H2O + tl_term_b3250_10_rib_cplx -> 10 EF-G.GDP + 10 EF-Tu.GDP + 10 RF2_mono_inact + 10 RF3_mono.GDP_inact + 10 Rrf_mono_inact + 10 b3250 [aa] + b3250_mRNA_2 + 10 GDP C10H12N5O11P2 + 10 gln2_tRNA + 30 H+ + 30 Phosphate + 10 rib_70

10869. b3250_CONV2
   b3250_mRNA_2 -> b3250_mRNA_1

10870. tl_term_b3250_1_rib1
   RF2_mono + RF3_mono.GDP + Rrf_mono + rib_70_elo2_b3250_1_cplx <-> tl_term_b3250_1_rib_cplx

10871. tl_term_b3250_1_rib2
   GTP C10H12N5O14P3 + 2 H2O + tl_term_b3250_1_rib_cplx -> EF-G.GDP + EF-Tu.GDP + RF2_mono_inact + RF3_mono.GDP_inact + Rrf_mono_inact + b3250 [aa] + b3250_mRNA_2 + GDP C10H12N5O11P2 + gln2_tRNA + 3 H+ + 3 Phosphate + rib_70

10872. tl_term_b3250_21_rib1
   21 RF2_mono + 21 RF3_mono.GDP + 21 Rrf_mono + rib_70_elo2_b3250_21_cplx <-> tl_term_b3250_21_rib_cplx

10873. tl_term_b3250_21_rib2
   21 GTP C10H12N5O14P3 + 42 H2O + tl_term_b3250_21_rib_cplx -> 21 EF-G.GDP + 21 EF-Tu.GDP + 21 RF2_mono_inact + 21 RF3_mono.GDP_inact + 21 Rrf_mono_inact + 21 b3250 [aa] + b3250_mRNA_2 + 21 GDP C10H12N5O11P2 + 21 gln2_tRNA + 63 H+ + 63 Phosphate + 21 rib_70

10874. tl_term_b3251_10_rib1
   10 RF1_mono + 10 RF3_mono.GDP + 10 Rrf_mono + rib_70_elo2_b3251_10_cplx <-> tl_term_b3251_10_rib_cplx

10875. tl_term_b3251_10_rib2
   10 GTP C10H12N5O14P3 + 20 H2O + tl_term_b3251_10_rib_cplx -> 10 EF-G.GDP + 10 EF-Tu.GDP + 10 RF1_mono_inact + 10 RF3_mono.GDP_inact + 10 Rrf_mono_inact + 10 b3251 [aa] + b3251_mRNA_2 + 10 GDP C10H12N5O11P2 + 10 glu1_tRNA + 30 H+ + 30 Phosphate + 10 rib_70

10876. b3251_CONV2
   b3251_mRNA_2 -> b3251_mRNA_1

10877. tl_term_b3251_10_rib_RF2_1
   10 RF2_mono + 10 RF3_mono.GDP + 10 Rrf_mono + rib_70_elo2_b3251_10_cplx <-> tl_term_b3251_10_rib_cplx2

10878. tl_term_b3251_10_rib_RF2_2
   10 GTP C10H12N5O14P3 + 20 H2O + tl_term_b3251_10_rib_cplx2 -> 10 EF-G.GDP + 10 EF-Tu.GDP + 10 RF2_mono_inact + 10 RF3_mono.GDP_inact + 10 Rrf_mono_inact + 10 b3251 [aa] + b3251_mRNA_2 + 10 GDP C10H12N5O11P2 + 10 glu1_tRNA + 30 H+ + 30 Phosphate + 10 rib_70

10879. tl_term_b3251_1_rib1
   RF1_mono + RF3_mono.GDP + Rrf_mono + rib_70_elo2_b3251_1_cplx <-> tl_term_b3251_1_rib_cplx

10880. tl_term_b3251_1_rib2
   GTP C10H12N5O14P3 + 2 H2O + tl_term_b3251_1_rib_cplx -> EF-G.GDP + EF-Tu.GDP + RF1_mono_inact + RF3_mono.GDP_inact + Rrf_mono_inact + b3251 [aa] + b3251_mRNA_2 + GDP C10H12N5O11P2 + glu1_tRNA + 3 H+ + 3 Phosphate + rib_70

10881. tl_term_b3251_1_rib_RF2_1
   RF2_mono + RF3_mono.GDP + Rrf_mono + rib_70_elo2_b3251_1_cplx <-> tl_term_b3251_1_rib_cplx2

10882. tl_term_b3251_1_rib_RF2_2
   GTP C10H12N5O14P3 + 2 H2O + tl_term_b3251_1_rib_cplx2 -> EF-G.GDP + EF-Tu.GDP + RF2_mono_inact + RF3_mono.GDP_inact + Rrf_mono_inact + b3251 [aa] + b3251_mRNA_2 + GDP C10H12N5O11P2 + glu1_tRNA + 3 H+ + 3 Phosphate + rib_70

10883. tl_term_b3251_20_rib1
   20 RF1_mono + 20 RF3_mono.GDP + 20 Rrf_mono + rib_70_elo2_b3251_20_cplx <-> tl_term_b3251_20_rib_cplx

10884. tl_term_b3251_20_rib2
   20 GTP C10H12N5O14P3 + 40 H2O + tl_term_b3251_20_rib_cplx -> 20 EF-G.GDP + 20 EF-Tu.GDP + 20 RF1_mono_inact + 20 RF3_mono.GDP_inact + 20 Rrf_mono_inact + 20 b3251 [aa] + b3251_mRNA_2 + 20 GDP C10H12N5O11P2 + 20 glu1_tRNA + 60 H+ + 60 Phosphate + 20 rib_70

10885. tl_term_b3251_20_rib_RF2_1
   20 RF2_mono + 20 RF3_mono.GDP + 20 Rrf_mono + rib_70_elo2_b3251_20_cplx <-> tl_term_b3251_20_rib_cplx2

10886. tl_term_b3251_20_rib_RF2_2
   20 GTP C10H12N5O14P3 + 40 H2O + tl_term_b3251_20_rib_cplx2 -> 20 EF-G.GDP + 20 EF-Tu.GDP + 20 RF2_mono_inact + 20 RF3_mono.GDP_inact + 20 Rrf_mono_inact + 20 b3251 [aa] + b3251_mRNA_2 + 20 GDP C10H12N5O11P2 + 20 glu1_tRNA + 60 H+ + 60 Phosphate + 20 rib_70

10887. tl_term_b3257_1_rib1
   RF1_mono + RF3_mono.GDP + Rrf_mono + rib_70_elo2_b3257_1_cplx <-> tl_term_b3257_1_rib_cplx

10888. tl_term_b3257_1_rib2
   GTP C10H12N5O14P3 + 2 H2O + tl_term_b3257_1_rib_cplx -> EF-G.GDP + EF-Tu.GDP + RF1_mono_inact + RF3_mono.GDP_inact + Rrf_mono_inact + ala1_tRNA + b3257 [aa] + b3257_mRNA_2 + GDP C10H12N5O11P2 + 3 H+ + 3 Phosphate + rib_70